Lysine biosynthesis in Burkholderia pseudomallei K96243
Subsystem of KBase model GCF_000011545.1, a genome-scale metabolic model of Burkholderia pseudomallei K96243. It holds 9 reactions and 8 genes.
The model file names no subsystems; reactions are grouped by the subsystem or pathway that their identifiers have in BiGG, VMH, KEGG or MetaCyc, so a group may be only a fragment of its pathway.

1. L-2-Aminoadipate:2-oxoglutarate aminotransferase (rxn01423_c0), EC 2.6.1.39
   2-Oxoglutarate + L-2-Aminoadipate ⇌ L-Glutamate + 2-Oxoadipate  (cytosol)
   Genes: BPSL1083
   KEGG R01939

2. rxn03012 (rxn03012_c0), EC 3.5.99.-
   L-2-Amino-6-oxopimelate → H2O + H+ + tetrahydrodipicolinate  (cytosol)
   KEGG R04336

3. Succinyl-CoA:2,3,4,5-tetrahydropyridine-2,6-dicarboxylate N-succinyltransferase (rxn03031_c0), EC 2.3.1.117
   CoA + N-Succinyl-L-2-amino-6-oxopimelate → H2O + Succinyl-CoA + tetrahydrodipicolinate  (cytosol)
   Genes: BPSL2169
   KEGG R04365

4. N-Succinyl-LL-2,6-diaminoheptanedioate amidohydrolase (rxn01973_c0), EC 3.5.1.18
   H2O + N-Succinyl-L-2,6-diaminopimelate ⇌ Succinate + LL-2,6-Diaminopimelate  (cytosol)
   Genes: BPSL2171
   KEGG R02734

5. LL-2,6-Diaminoheptanedioate 2-epimerase (rxn01974_c0), EC 5.1.1.7
   LL-2,6-Diaminopimelate ⇌ meso-2,6-Diaminopimelate  (cytosol)
   Genes: BPSL0210
   KEGG R02735

6. UDP-N-acetylmuramoyl-L-alanyl-D-glutamate:(L)-meso-2,6-diaminoheptanedioate gamma-ligase (ADP-forming) (rxn02011_c0), EC 6.3.2.13
   ATP + meso-2,6-Diaminopimelate + UDP-N-acetylmuramoyl-L-alanyl-D-glutamate → ADP + Phosphate + H+ + UDP-N-acetylmuramoyl-L-alanyl-D-gamma-glutamyl-meso-2-6-diaminopimelate  (cytosol)
   Genes: BPSL3030
   KEGG R02788

7. UDP-N-acetylmuramoyl-L-alanyl-D-glutamyl-meso-2,6-diaminoheptanedioate:D-alanyl-D-alanine ligase(ADP-forming) (rxn03164_c0), EC 6.3.2.10, 6.3.2.15
   ATP + Ala-Ala + UDP-N-acetylmuramoyl-L-alanyl-D-gamma-glutamyl-meso-2-6-diaminopimelate → ADP + Phosphate + H+ + UDP-N-acetylmuramoyl-L-alanyl-D-glutamyl-6-carboxy-L-lysyl-D-alanyl- D-alanine  (cytosol)
   KEGG R04617

8. meso-2,6-diaminoheptanedioate carboxy-lyase (L-lysine-forming) (rxn00313_c0), EC 4.1.1.20
   H+ + meso-2,6-Diaminopimelate → CO2 + L-Lysine  (cytosol)
   Genes: BPSL0486 and BPSL3176 and BPSS0303
   KEGG R00451

9. 2,3,4,5-Tetrahydrodipicolinate:NADP+ oxidoreductase (rxn02929_c0), EC 1.3.1.26
   NADPH + H+ + Dihydrodipicolinate → NADP + tetrahydrodipicolinate  (cytosol)
   KEGG R04199

Genes: BPSL0210, BPSL1083, BPSL3030, BPSL0486, BPSL3176, BPSS0303, BPSL2169, BPSL2171